Secondary transporters in an organism or community that the file does not name
Subsystem of lane122s000600_bin.1.s (franciscozorrilla/soil_auxo), a genome-scale metabolic model of an organism or community that the file does not name. It holds 3 reactions and 1 gene.
The model file names no subsystems; reactions are grouped by the subsystem or pathway that their identifiers have in BiGG, VMH, KEGG or MetaCyc, so a group may be only a fragment of its pathway.

1. GALt2_3
   Beta D-Galactose [extracellular space] + H+ [extracellular space] → Beta D-Galactose [cytosol] + H+ [cytosol]

2. D sorbitol transport in via proton symport
   H+ [extracellular space] + D-Sorbitol [extracellular space] → H+ [cytosol] + D-Sorbitol [cytosol]
   Genes: NODE_6_length_290762_cov_5_983243_122
   MetaNetX MNXR104291

3. XANt3
   Uracil [extracellular space] + Xanthine [extracellular space] → Uracil [cytosol] + Xanthine [cytosol]